Lactobacillus parabuchneri strain FAM23282 (Tjmoutinho/Lactobacillus): Fatty acid biosynthesis
Organism: Lentilactobacillus parabuchneri
18 reactions and 4 genes.
The model file names no subsystems; reactions are grouped by the subsystem or pathway that their identifiers have in BiGG, VMH, KEGG or MetaCyc, so a group may be only a fragment of its pathway.

1. Dodecanoyl-[acyl-carrier protein]:malonyl-CoA C-acyltransferase(decarboxylating, oxoacyl- and enoyl-reducing) (rxn05324_c), EC 1.3.1.9, 2.3.1.86
   NADH + 2 H+ + (2E)-Dodecenoyl-[acp] -> NAD + Dodecanoyl-ACP  (cytosol)
   Genes: 152331_._25_._peg_._1581

2. dodecanoyl-[acyl-carrier-protein]:malonyl-[acyl-carrier-protein] C-acyltransferase (decarboxylating) (rxn05345_c), EC 2.3.1.179, 2.3.1.180, 2.3.1.41
   Dodecanoyl-ACP + Malonyl-acyl-carrierprotein- -> CO2 + 3-oxotetradecanoyl-acp + ACP  (cytosol)
   Genes: 152331_._25_._peg_._1571 and 152331_._25_._peg_._1575

3. [Acyl-carrier-protein] acetyltransferase (rxn05458_c)
   CoA + H+ + hexadecanoyl-acp <-> Palmitoyl-CoA + ACP  (cytosol)
   Genes: 152331_._25_._peg_._1573

4. Malonyl-CoA:[acyl-carrier-protein] S-malonyltransferase (rxn05465_c), EC 2.3.1.39, 2.3.1.85, 2.3.1.86
   H+ + Malonyl-CoA + ACP <-> CoA + Malonyl-acyl-carrierprotein-  (cytosol)
   Genes: 152331_._25_._peg_._1573

5. butyryl-[acyl-carrier protein]:malonyl-[acyl-carrier-protein] C-acyltransferase (decarboxylating) (rxn05346_c), EC 2.3.1.179, 2.3.1.180, 2.3.1.41
   Butyryl-ACP + Malonyl-acyl-carrierprotein- -> CO2 + 3-Oxohexanoyl-[acp] + ACP  (cytosol)
   Genes: 152331_._25_._peg_._1571 and 152331_._25_._peg_._1575

6. acetyl-CoA:[acyl-carrier-protein] S-acetyltransferase (rxn05349_c), EC 2.3.1.179, 2.3.1.180, 2.3.1.38
   Acetyl-CoA + ACP <-> CoA + Acetyl-ACP  (cytosol)
   Genes: 152331_._25_._peg_._1571 and 152331_._25_._peg_._1575

7. Acyl-[acyl-carrier-protein]:malonyl-[acyl-carrier-protein] C-acyltransferase (decarboxylating) (rxn05347_c), EC 2.3.1.179, 2.3.1.180, 2.3.1.41
   Malonyl-acyl-carrierprotein- + Acetyl-ACP -> CO2 + Acetoacetyl-ACP + ACP  (cytosol)
   Genes: 152331_._25_._peg_._1571 and 152331_._25_._peg_._1575

8. hexanoyl-[acyl-carrier protein]:malonyl-[acyl-carrier-protein] C-acyltransferase (decarboxylating) (rxn05350_c), EC 2.3.1.179, 2.3.1.180, 2.3.1.41
   H+ + Hexanoyl-ACP + Malonyl-acyl-carrierprotein- -> CO2 + 3-oxooctanoyl-acp + ACP  (cytosol)
   Genes: 152331_._25_._peg_._1571 and 152331_._25_._peg_._1575

9. Decanoyl-[acyl-carrier protein]:malonyl-[acyl-carrier-protein] C-acyltransferase (decarboxylating) (rxn05348_c), EC 2.3.1.179, 2.3.1.180, 2.3.1.41
   Decanoyl-ACP + Malonyl-acyl-carrierprotein- -> CO2 + 3-oxododecanoyl-acp + ACP  (cytosol)
   Genes: 152331_._25_._peg_._1571 and 152331_._25_._peg_._1575

10. Tetradecanoyl-[acyl-carrier protein]:malonyl-[acyl-carrier-protein] C-acyltransferase (decarboxylating) (rxn05344_c), EC 2.3.1.179, 2.3.1.180, 2.3.1.41
   Myristoyl-ACP + Malonyl-acyl-carrierprotein- -> CO2 + 3-oxohexadecanoyl-acp + ACP  (cytosol)
   Genes: 152331_._25_._peg_._1571 and 152331_._25_._peg_._1575

11. Octanoyl-[acyl-carrier protein]:malonyl-[acyl-carrier-protein] C-acyltransferase (decarboxylating) (rxn05343_c), EC 2.3.1.179, 2.3.1.180, 2.3.1.41
   Octanoyl-ACP + Malonyl-acyl-carrierprotein- -> CO2 + 3-oxodecanoyl-acp + ACP  (cytosol)
   Genes: 152331_._25_._peg_._1571 and 152331_._25_._peg_._1575

12. Decanoyl-[acyl-carrier protein]:malonyl-CoA C-acyltransferase(decarboxylating, oxoacyl- and enoyl-reducing) (rxn05327_c), EC 1.3.1.9, 2.3.1.86
   NADH + 2 H+ + (2E)-Decenoyl-[acp] -> NAD + Decanoyl-ACP  (cytosol)
   Genes: 152331_._25_._peg_._1581

13. Butyryl-[acyl-carrier protein]:malonyl-CoA C-acyltransferase(decarboxylating, oxoacyl- and enoyl-reducing) (rxn05322_c), EC 1.3.1.9, 2.3.1.86
   NADH + 2 H+ + But-2-enoyl-[acyl-carrier protein] -> NAD + Butyryl-ACP  (cytosol)
   Genes: 152331_._25_._peg_._1581

14. rxn07579 (rxn07579_c), EC 1.3.1.-, 1.3.1.9
   NADH + H+ + (2E)-Octadecenoyl-[acp] <-> NAD + Stearoyl-[acyl-carrier protein]  (cytosol)
   Genes: 152331_._25_._peg_._1581

15. Octanoyl-[acyl-carrier protein]:malonyl-CoA C-acyltransferase(decarboxylating, oxoacyl- and enoyl-reducing) (rxn05325_c), EC 1.3.1.9, 2.3.1.86
   NADH + H+ + (2E)-Octenoyl-[acp] -> NAD + Octanoyl-ACP  (cytosol)
   Genes: 152331_._25_._peg_._1581

16. Hexadecanoyl-[acyl-carrier protein]:malonyl-CoA C-acyltransferase(decarboxylating, oxoacyl- and enoyl-reducing) (rxn05328_c), EC 1.3.1.9, 2.3.1.86
   NADH + H+ + (2E)-Hexadecenoyl-[acp] -> NAD + hexadecanoyl-acp  (cytosol)
   Genes: 152331_._25_._peg_._1581

17. Tetradecanoyl-[acyl-carrier protein]:malonyl-CoA C-acyltransferase(decarboxylating, oxoacyl- and enoyl-reducing) (rxn05323_c), EC 1.3.1.9, 2.3.1.86
   NADH + 2 H+ + (2E)-Tetradecenoyl-[acp] -> NAD + Myristoyl-ACP  (cytosol)
   Genes: 152331_._25_._peg_._1581

18. Hexanoyl-[acyl-carrier protein]:malonyl-CoA C-acyltransferase(decarboxylating, oxoacyl- and enoyl-reducing) (rxn05326_c), EC 1.3.1.9, 2.3.1.86
   NADH + H+ + (2E)-Hexenoyl-[acp] -> NAD + Hexanoyl-ACP  (cytosol)
   Genes: 152331_._25_._peg_._1581

Genes: 152331_._25_._peg_._1571, 152331_._25_._peg_._1575, 152331_._25_._peg_._1581, 152331_._25_._peg_._1573